Vitamin B2 metabolism in Klebsiella oxytoca 11492 1
Subsystem of AGORA2 Klebsiella oxytoca 11492 1, a genome-scale metabolic model of Klebsiella oxytoca 11492 1, version 2.01. It holds 14 reactions and 14 genes.
Reactions are grouped by the subsystem they have in other AGORA2 strains.

reaction | equation | compartment | EC | gene rule | PMID
DB4PS: 3,4-Dihydroxy-2-butanone-4-phosphate synthase | D-ribulose 5-phosphate(2-) → 3,4-dihydroxy-2-butanone 4-phosphate + Formate + proton | cytoplasm | 4.1.99.12 | 1134455.3.1365_6.peg | -
RBFSa: riboflavin synthase | 4-(1-D-Ribitylamino)-5-aminouracil + 3,4-dihydroxy-2-butanone 4-phosphate → 6,7-Dimethyl-8-(1-D-ribityl)lumazine + 2 Water + hydrogenphosphate | cytoplasm | 2.5.1.9 | 1134455.3.2682_8.peg | -
RBFSb: riboflavin synthase | 2 6,7-Dimethyl-8-(1-D-ribityl)lumazine → 4-(1-D-Ribitylamino)-5-aminouracil + Riboflavin | cytoplasm | 2.5.1.9 | 1134455.3.5717_10.peg | -
RBFK: Riboflavin Kinase | ATP + Riboflavin → ADP + FMN + proton | cytoplasm | 2.7.1.26 | 1134455.3.3438_17_19.peg | -
FMNAT: FMN Adenylyltransferase | ATP + FMN + proton → Flavin adenine dinucleotide oxidized + Diphosphate | cytoplasm | 2.7.7.2 | 1134455.3.3438_17_19.peg | -
FMNRx: FMN reductase | FMN + proton + Nicotinamide adenine dinucleotide - reduced → Reduced FMN + Nicotinamide adenine dinucleotide | cytoplasm | 1.5.1.29 | O3W_RS0107490 | -
DHPPDA2: diaminohydroxyphosphoribosylaminopryrimidine deaminase (25drapp) | 2,5-Diamino-6-(ribosylamino)-4-(3H)-pyrimidinone 5-phosphate + Water + proton → 5-Amino-6-(5-phosphoribosylamino)uracil + Ammonium | cytoplasm | 3.5.4.26 | 1134455.3.2681_2_5.peg | -
APRAUR: 5-amino-6-(5-phosphoribosylamino)uracil reductase | 5-Amino-6-(5-phosphoribosylamino)uracil + proton + Nicotinamide adenine dinucleotide phosphate - reduced → 5-Amino-6-(5-phosphoribitylamino)uracil + Nicotinamide adenine dinucleotide phosphate | cytoplasm | 1.1.1.193 | 1134455.3.2681_2_5.peg | -
PMDPHT: pyrimidine phosphatase | 5-Amino-6-(5-phosphoribitylamino)uracil + Water → 4-(1-D-Ribitylamino)-5-aminouracil + hydrogenphosphate | cytoplasm | 3.1.3.- | - | -
FERO: Ferroxidase | 4 Fe2+ + 4 proton + O2 → 4 Fe3+ + 2 Water | cytoplasm | 1.16.3.1 | O3W_RS0118905 | -
GTPCII: GTP cyclohydrolase II | GTP + 3 Water → 2,5-Diamino-6-hydroxy-4-(5-phosphoribosylamino)-pyrimidine + Formate + 2 proton + Diphosphate | cytoplasm | 3.5.4.25 | 1134455.3.2494.peg | -
DHPPDA: diaminohydroxyphosphoribosylaminopyrimidine deaminase | 2,5-Diamino-6-hydroxy-4-(5-phosphoribosylamino)-pyrimidine + Water + proton → 5-Amino-6-(5-phosphoribosylamino)uracil + Ammonium | cytoplasm | 3.5.4.26 | O3W_RS0113650 and O3W_RS0113650 | -
GTPDPK: GTP diphosphokinase | ATP + GTP → AMP + Guanosine 3-diphosphate 5-triphosphate + proton | cytoplasm | 2.7.6.5 | O3W_RS0102520 or O3W_RS0124290 | -
NTD5_a: 5-Nucleotidase (dTMP) | Water + NMN → hydrogenphosphate + N-Ribosylnicotinamide | cytoplasm | 3.1.3.35, 3.1.3.5, 3.1.3.89 | O3W_RS0114240 or O3W_RS0124595 or O3W_RS0111745 | -